Transport reactions in Homo sapiens (part 10 of 23)
Subsystem of blankName (saracardoso/Metabolic_Models), a genome-scale metabolic model of Homo sapiens. It holds 4034 reactions and 586 genes.

1358. MAR09602
   beta-alanine [extracellular] + 2 chloride [extracellular] + 3 Na+ [extracellular] => beta-alanine [cytosol] + 2 chloride [cytosol] + 3 Na+ [cytosol]
   Genes: SLC6A12 Closed in the default model.

1359. Transport of Beta Alanine by Pat1 in Renal And Intestinal Cells (MAR06866)
   beta-alanine [extracellular] + H+ [extracellular] => beta-alanine [cytosol] + H+ [cytosol]
   Genes: SLC36A1
   Evidence: PMID 17123464, 18400692, 11390972, 15345686, 18195088
   Rhea 29461, 29459; MetaNetX MNXR96212 Closed in the default model.

1360. MAR09603
   betaine [extracellular] + 2 chloride [extracellular] + 3 Na+ [extracellular] => betaine [cytosol] + 2 chloride [cytosol] + 3 Na+ [cytosol]
   Genes: SLC6A12 Closed in the default model.

1361. MAR09613
   4-aminobutyrate [extracellular] + chloride [extracellular] + 2 Na+ [extracellular] => 4-aminobutyrate [cytosol] + chloride [cytosol] + 2 Na+ [cytosol]
   Genes: SLC6A13 or SLC6A11 or SLC6A1 Closed in the default model.

1362. MAR09620
   chloride [extracellular] + choline [extracellular] + Na+ [extracellular] => chloride [cytosol] + choline [cytosol] + Na+ [cytosol]
   Genes: SLC5A7 Closed in the default model.

1363. MAR04954
   choline [cytosol] <=> choline [extracellular]
   Genes: SLC44A1 or SLC22A2 or SLC44A2 or SLC44A5 or SLC44A3 or SLC22A1 or SLC22A5 or SLC44A4
   Evidence: PMID 16636297, 18632827, 8707261
   Rhea 32754, 32751; MetaNetX MNXR96693

1364. MAR07734
   choline [extracellular] + Na+ [extracellular] => choline [cytosol] + Na+ [cytosol]
   Genes: SLC5A7
   MetaNetX MNXR96707 Closed in the default model.

1365. MAR08657
   choline [cytosol] => choline [mitochondria]
   Rhea 32754, 32751; MetaNetX MNXR96694 Closed in the default model.

1366. MAR08361
   choline [cytosol] => choline [nucleus]
   Rhea 32754, 32751; MetaNetX MNXR96693 Closed in the default model.

1367. MAR08524
   choline [cytosol] => choline [Golgi apparatus]
   Rhea 32754, 32751; MetaNetX MNXR96693 Closed in the default model.

1368. MAR08526
   choline [cytosol] => choline [endoplasmic reticulum]
   Rhea 32754, 32751; MetaNetX MNXR96693 Closed in the default model.

1369. Chloride Transport via Hydroxide Antiport (2:1) (MAR00126), EC 2.7.3.2
   2 chloride [extracellular] + H2O [cytosol] => 2 chloride [cytosol] + H2O [extracellular]
   Genes: SLC26A6
   Evidence: PMID 12759755
   MetaNetX MNXR96768 Closed in the default model.

1370. Neurotransmitter:Sodium Symporter (Nss) Tcdb:2.A.22.3.3 (MAR02388), EC 2.3.1.86
   chloride [extracellular] + Na+ [extracellular] + taurine [extracellular] => chloride [cytosol] + Na+ [cytosol] + taurine [cytosol]
   Genes: SLC6A6
   Evidence: PMID 12719981

1371. MAR04986
   taurine [cytosol] <=> taurine [peroxisome]
   Genes: SLC6A6
   MetaNetX MNXR104733

1372. MAR05452
   Na+ [cytosol] + taurine [cytosol] <=> Na+ [peroxisome] + taurine [peroxisome]
   Genes: SLC6A6
   MetaNetX MNXR104735

1373. Secretion of Taurine (MAR08995)
   taurine [cytosol] => taurine [extracellular]
   Evidence: PMID 14992263
   MetaNetX MNXR104733

1374. MAR05451
   2 Na+ [extracellular] + taurine [extracellular] => 2 Na+ [cytosol] + taurine [cytosol]
   Genes: SLC6A6

1375. Transport of Taurine by Pat1 (MAR07589)
   H+ [extracellular] + taurine [extracellular] => H+ [cytosol] + taurine [cytosol]
   Genes: SLC36A1
   Evidence: PMID 19074966, 18195088, 18400692, 15345686, 17123464, 11416204
   MetaNetX MNXR104731 Closed in the default model.

1376. Transport of Guanidinoacetic Acid (MAR09170)
   chloride [extracellular] + 2 Na+ [extracellular] + guanidinoacetate [extracellular] => chloride [cytosol] + guanidinoacetate [cytosol] + 2 Na+ [cytosol] Closed in the default model.

1377. Transport of Guanidinoacetic Acid (MAR09186)
   guanidinoacetate [extracellular] <=> guanidinoacetate [cytosol]

1378. Transport of 3-Ureidopropionate (MAR09459)
   chloride [extracellular] + 2 Na+ [extracellular] + 3-ureidopropionate [extracellular] => 3-ureidopropionate [cytosol] + chloride [cytosol] + 2 Na+ [cytosol] Closed in the default model.

1379. Facilitated Diffusion (MAR02278)
   L-carnitine [cytosol] + L-palmitoylcarnitine [peroxisome] => L-carnitine [peroxisome] + L-palmitoylcarnitine [cytosol]
   Evidence: PMID 14598172, 1735445, 18406340, 1988962, 2351134, 2355017, 6361812, 7892212, 8132483
   MetaNetX MNXR105417 Closed in the default model.

1380. Transport of L-Palmitoylcarnitine (MAR09917)
   L-palmitoylcarnitine [cytosol] + Na+ [cytosol] => Na+ [extracellular] + L-palmitoylcarnitine [extracellular]
   Genes: SLC22A5 Closed in the default model.

1381. Transport of L-Palmitoylcarnitine (MAR11276)
   L-palmitoylcarnitine [extracellular] <=> L-palmitoylcarnitine [cytosol]

1382. Facilitated Diffusion (MAR02279)
   L-carnitine [cytosol] + linoleic-carnitine [peroxisome] => L-carnitine [peroxisome] + linoleic-carnitine [cytosol]
   Evidence: PMID 14598172, 1735445, 18406340, 1988962, 2351134, 2355017, 6361812, 7892212, 8132483
   MetaNetX MNXR105419 Closed in the default model.

1383. Transport of Linoleyl Carnitine, Sodium Symport (MAR09959), EC 3.1.1.4
   linoleic-carnitine [cytosol] + Na+ [cytosol] => Na+ [extracellular] + linoleic-carnitine [extracellular] Closed in the default model.

1384. Transport of Linoleyl Carnitine (MAR11273)
   linoleic-carnitine [extracellular] => linoleic-carnitine [cytosol] Closed in the default model.

1385. Transport of Linoleyl Carnitine, Diffusion (MAR10383)
   linoleic-carnitine [cytosol] => linoleic-carnitine [extracellular] Closed in the default model.

1386. Facilitated Diffusion (MAR02280)
   L-carnitine [cytosol] + arachidonyl-carnitine [peroxisome] => arachidonyl-carnitine [cytosol] + L-carnitine [peroxisome]
   Evidence: PMID 14598172, 1735445, 18406340, 1988962, 2351134, 2355017, 6361812, 7892212, 8132483
   MetaNetX MNXR105421 Closed in the default model.

1387. Utilized Transport (MAR02473)
   gamma-linolenate [endoplasmic reticulum] + L-carnitine [cytosol] => gamma-linolenate [cytosol] + L-carnitine [endoplasmic reticulum]
   Evidence: PMID 17466261
   MetaNetX MNXR106322

1388. MAR00403
   ATP [cytosol] + gamma-linolenate [cytosol] + H2O [cytosol] => ADP [cytosol] + gamma-linolenate [extracellular] + H+ [cytosol] + Pi [cytosol]
   Genes: ABCA1
   Evidence: PMID 16858612
   MetaNetX MNXR105492

1389. MAR00400
   gamma-linolenate [extracellular] => gamma-linolenate [cytosol]
   Genes: SLC27A6 or FABP3 or SLC27A1 or CD36 or SLC27A3 or FABP2 or FABP1 or FABP7 or FABP5 or SLC27A4 or FABP6 or FABP4 or FABP12 or FABP9
   Evidence: PMID 12883891, 12856180, 11023036, 1554704, 18021224, 4553030, 793184, 8725559, 8781017, 12739169
   MetaNetX MNXR101114 Closed in the default model.

1390. Utilized Transport (MAR02431)
   L-carnitine [endoplasmic reticulum] + oleate [cytosol] => L-carnitine [cytosol] + oleate [endoplasmic reticulum]
   Evidence: PMID 17466261
   MetaNetX MNXR106319 Closed in the default model.

1391. Utilized Transport (MAR02474)
   L-carnitine [cytosol] + linolenate [endoplasmic reticulum] => L-carnitine [endoplasmic reticulum] + linolenate [cytosol]
   Evidence: PMID 17466261
   MetaNetX MNXR106323 Closed in the default model.

1392. Utilized Transport (MAR02432)
   L-carnitine [endoplasmic reticulum] + stearidonic acid [cytosol] => L-carnitine [cytosol] + stearidonic acid [endoplasmic reticulum]
   Evidence: PMID 17466261
   MetaNetX MNXR106320 Closed in the default model.

1393. Utilized Transport (MAR02477)
   dihomo-gamma-linolenate [endoplasmic reticulum] + L-carnitine [cytosol] => dihomo-gamma-linolenate [cytosol] + L-carnitine [endoplasmic reticulum]
   Evidence: PMID 17466261
   MetaNetX MNXR106325 Closed in the default model.

1394. MAR00407
   ATP [cytosol] + dihomo-gamma-linolenate [cytosol] + H2O [cytosol] => ADP [cytosol] + dihomo-gamma-linolenate [extracellular] + H+ [cytosol] + Pi [cytosol]
   Genes: ABCA1
   Evidence: PMID 16858612
   MetaNetX MNXR105496

1395. MAR00404
   dihomo-gamma-linolenate [extracellular] => dihomo-gamma-linolenate [cytosol]
   Genes: SLC27A6 or FABP3 or SLC27A1 or CD36 or SLC27A3 or FABP2 or FABP1 or FABP7 or FABP5 or SLC27A4 or FABP6 or FABP4 or FABP12 or FABP9
   Evidence: PMID 12856180, 12883891, 11023036, 1554704, 18021224, 4553030, 793184, 8725559, 8781017, 12739169 Closed in the default model.

1396. Utilized Transport (MAR02471)
   L-carnitine [endoplasmic reticulum] + linoleate [cytosol] => L-carnitine [cytosol] + linoleate [endoplasmic reticulum]
   Evidence: PMID 17466261
   MetaNetX MNXR106321 Closed in the default model.

1397. Transport of Hexadecenoate (N-C16:1) via Carnitine Antiport (MAR11303), EC 2.7.8.27
   L-carnitine [extracellular] + palmitolate [cytosol] <=> L-carnitine [cytosol] + palmitolate [extracellular]
   Evidence: PMID 22041191

1398. MAR00225
   palmitolate [extracellular] => palmitolate [cytosol]
   Genes: SLC27A6 or FABP3 or SLC27A1 or CD36 or SLC27A3 or FABP2 or FABP1 or FABP7 or FABP5 or SLC27A4 or FABP6 or FABP4 or FABP12 or FABP9
   Evidence: PMID 12856180, 12883891, 11023036, 1554704, 18021224, 4553030, 793184, 8725559, 8781017, 12739169
   MetaNetX MNXR99102 Closed in the default model.

1399. MAR00231
   ATP [cytosol] + H2O [cytosol] + palmitolate [cytosol] => ADP [cytosol] + H+ [cytosol] + palmitolate [extracellular] + Pi [cytosol]
   Genes: ABCA1
   Evidence: PMID 16858612
   MetaNetX MNXR105495 Closed in the default model.

1400. Utilized Transport (MAR02476)
   L-carnitine [endoplasmic reticulum] + palmitolate [cytosol] => L-carnitine [cytosol] + palmitolate [endoplasmic reticulum]
   Evidence: PMID 17466261
   MetaNetX MNXR106324 Closed in the default model.

1401. MAR00351
   ATP [cytosol] + H2O [cytosol] + linolenate [cytosol] => ADP [cytosol] + H+ [cytosol] + linolenate [extracellular] + Pi [cytosol]
   Genes: ABCA1
   Evidence: PMID 16858612
   MetaNetX MNXR105493

1402. MAR00348
   linolenate [extracellular] => linolenate [cytosol]
   Genes: SLC27A6 or FABP3 or SLC27A1 or CD36 or SLC27A3 or FABP2 or FABP1 or FABP7 or FABP5 or SLC27A4 or FABP6 or FABP4 or FABP12 or FABP9
   Evidence: PMID 12883891, 12856180, 11023036, 1554704, 18021224, 4553030, 793184, 8725559, 8781017, 12739169
   MetaNetX MNXR101110 Closed in the default model.

1403. Transport of Octadecenoyl Coeznyme A into the Enterocytes (MAR07155)
   2 oleate [cytosol] <=> 2 oleate [endoplasmic reticulum]
   Genes: FABP1
   Evidence: PMID 9555061, 18511927, 9054409, 9082452, 19019918
   MetaNetX MNXR102145

1404. Palmitate Er Export (MAR01435)
   palmitate [endoplasmic reticulum] => palmitate [cytosol]
   MetaNetX MNXR99101

1405. MAR00224
   ATP [cytosol] + H2O [cytosol] + palmitate [cytosol] => ADP [cytosol] + H+ [cytosol] + palmitate [extracellular] + Pi [cytosol]
   Genes: ABCA1
   Evidence: PMID 16858612
   MetaNetX MNXR105487 Closed in the default model.

1406. MAR00216
   palmitate [extracellular] => palmitate [cytosol]
   Genes: SLC27A6 or FABP3 or SLC27A1 or CD36 or SLC27A3 or FABP2 or FABP1 or FABP7 or FABP5 or SLC27A4 or FABP6 or FABP4 or FABP12 or FABP9
   Evidence: PMID 12883891, 12856180, 11023036, 1554704, 18021224, 4553030, 793184, 8725559, 8781017, 12739169
   MetaNetX MNXR99101 Closed in the default model.

1407. ATP-Binding Cassette (ABC) Tcdb:3.A.1.203.3 (MAR02425)
   ATP [cytosol] + H2O [cytosol] + palmitate [cytosol] => ADP [cytosol] + H+ [cytosol] + palmitate [peroxisome] + Pi [cytosol]
   Genes: ABCD1
   Evidence: PMID 18619829
   MetaNetX MNXR105487 Closed in the default model.

1408. MAR09678
   palmitate [peroxisome] => palmitate [cytosol] Closed in the default model.

1409. MAR08939, EC 6.2.1.-
   Na+ [extracellular] + palmitate [extracellular] => Na+ [cytosol] + palmitate [cytosol]
   Genes: SLC27A6 or SLC27A1 or SLC27A3 or SLC27A4
   MetaNetX MNXR99452 Closed in the default model.

1410. Transport of Hexadecanoate (MAR07157)
   ATP [cytosol] + CoA [cytosol] + palmitate [extracellular] => AMP [cytosol] + palmitoyl-CoA [cytosol] + PPi [cytosol]
   Genes: SLC27A4
   Evidence: PMID 10518211, 20086080, 12856180, 26635907
   MetaNetX MNXR102341 Closed in the default model.

1411. MAR03011
   ATP [cytosol] + H2O [cytosol] + palmitoyl-CoA [cytosol] => ADP [cytosol] + H+ [cytosol] + palmitoyl-CoA [peroxisome] + Pi [cytosol]
   Genes: IDH3G or PDZD4 or ABCD1 or SLC6A8 or PNCK or DUSP9 or SSR4 or SRPK3 or BCAP31 or PLXNB3 or L1CAM
   Evidence: PMID 18619829 Closed in the default model.

1412. Fatty Acid Intracellular Transport (MAR01633)
   palmitoyl-CoA [cytosol] => palmitoyl-CoA [peroxisome]
   MetaNetX MNXR103046 Closed in the default model.

1413. Transport of Palmitoyl Coenzyme A (MAR07190)
   2 palmitoyl-CoA [cytosol] <=> 2 palmitoyl-CoA [endoplasmic reticulum]
   Genes: FABP1
   Evidence: PMID 9555061, 18511927, 9054409, 9082452, 19019918
   MetaNetX MNXR103046

1414. ATP-Binding Cassette (ABC) Tcdb:3.A.1.203.3 (MAR02424)
   arachidonate [cytosol] + ATP [cytosol] + H2O [cytosol] => ADP [cytosol] + arachidonate [peroxisome] + H+ [cytosol] + Pi [cytosol]
   Genes: ABCD1
   Evidence: PMID 18619829
   MetaNetX MNXR105486

1415. MAR06123
   arachidonate [extracellular] + glutathionyl-leukotriene C4 [cytosol] + HCO3- [cytosol] => arachidonate [cytosol] + glutathionyl-leukotriene C4 [extracellular] + HCO3- [extracellular]
   Genes: SLCO1B1
   Evidence: PMID 14579113, 11076396
   MetaNetX MNXR106115 Closed in the default model.

1416. MAR06124
   arachidonate [extracellular] + HCO3- [cytosol] + S-glutathionyl-2-4-dinitrobenzene [cytosol] => arachidonate [cytosol] + HCO3- [extracellular] + S-glutathionyl-2-4-dinitrobenzene [extracellular]
   Genes: SLCO1B1
   Evidence: PMID 14579113, 11076396
   MetaNetX MNXR106116 Closed in the default model.

1417. MAR06125
   arachidonate [extracellular] + HCO3- [cytosol] + S-glutathionyl-ethacrynic acid [cytosol] => arachidonate [cytosol] + HCO3- [extracellular] + S-glutathionyl-ethacrynic acid [extracellular]
   Genes: SLCO1B1
   Evidence: PMID 14579113, 11076396
   MetaNetX MNXR106117 Closed in the default model.

1418. MAR08943, EC 6.2.1.-
   arachidonate [extracellular] + Na+ [extracellular] => arachidonate [cytosol] + Na+ [cytosol]
   Genes: SLC27A6 or SLC27A1 or SLC27A3 or SLC27A4
   MetaNetX MNXR99456 Closed in the default model.

1419. Arachidonate (N-C18:1) Transport by FATP (MAR09870)
   arachidonate [extracellular] + ATP [cytosol] + CoA [cytosol] => AMP [cytosol] + arachidonyl-CoA [cytosol] + PPi [cytosol]
   Genes: SLC27A1 or SLC27A4 Closed in the default model.

1420. MAR03014
   arachidonyl-CoA [cytosol] + ATP [cytosol] + H2O [cytosol] => ADP [cytosol] + arachidonyl-CoA [peroxisome] + H+ [cytosol] + Pi [cytosol]
   Genes: IDH3G or PDZD4 or ABCD1 or SLC6A8 or PNCK or DUSP9 or SSR4 or SRPK3 or BCAP31 or PLXNB3 or L1CAM
   Evidence: PMID 18619829
   MetaNetX MNXR106315 Closed in the default model.

1421. Fatty Acid Intracellular Transport (MAR00077), EC 2.3.1.21
   arachidonyl-CoA [cytosol] => arachidonyl-CoA [peroxisome]
   MetaNetX MNXR95917 Closed in the default model.

1422. MAR01086
   leukotriene E4 [cytosol] => leukotriene E4 [extracellular]
   Genes: SLC22A10
   Evidence: PMID 12883891, 12856180, 11023036, 1554704, 18021224, 4553030, 793184, 8725559, 8781017, 12739169 Closed in the default model.

1423. MAR06154
   glutathionyl-leukotriene C4 [cytosol] + HCO3- [cytosol] + leukotriene E4 [extracellular] => glutathionyl-leukotriene C4 [extracellular] + HCO3- [extracellular] + leukotriene E4 [cytosol]
   Genes: SLCO1B1
   Evidence: PMID 14579113, 11076396
   MetaNetX MNXR106145 Closed in the default model.

1424. MAR01286
   leukotriene E4 [cytosol] => leukotriene E4 [peroxisome]

1425. MAR01089
   leukotriene E4 [cytosol] <=> leukotriene E4 [nucleus]

1426. MAR06155
   HCO3- [cytosol] + leukotriene E4 [extracellular] + S-glutathionyl-2-4-dinitrobenzene [cytosol] => HCO3- [extracellular] + leukotriene E4 [cytosol] + S-glutathionyl-2-4-dinitrobenzene [extracellular]
   Genes: SLCO1B1
   Evidence: PMID 14579113, 11076396
   MetaNetX MNXR106146 Closed in the default model.

1427. MAR06156
   HCO3- [cytosol] + leukotriene E4 [extracellular] + S-glutathionyl-ethacrynic acid [cytosol] => HCO3- [extracellular] + leukotriene E4 [cytosol] + S-glutathionyl-ethacrynic acid [extracellular]
   Genes: SLCO1B1
   Evidence: PMID 14579113, 11076396
   MetaNetX MNXR106147 Closed in the default model.

1428. MAR06253
   thromboxane B2 [cytosol] => thromboxane B2 [extracellular]
   Genes: SLC22A10
   Evidence: PMID 12883891, 12856180, 11023036, 1554704, 18021224, 4553030, 793184, 8725559, 8781017, 12739169
   Rhea 50995, 50992; MetaNetX MNXR106236 Closed in the default model.

1429. MAR06145
   glutathionyl-leukotriene C4 [cytosol] + HCO3- [cytosol] + thromboxane B2 [extracellular] => glutathionyl-leukotriene C4 [extracellular] + HCO3- [extracellular] + thromboxane B2 [cytosol]
   Genes: SLCO1B1
   Evidence: PMID 14579113, 11076396
   MetaNetX MNXR106136 Closed in the default model.

1430. Transport of Thromboxane B2 (MAR01316)
   thromboxane B2 [cytosol] => thromboxane B2 [endoplasmic reticulum]
   Rhea 50995, 50992; MetaNetX MNXR106236 Closed in the default model.

1431. Transport of Thromboxane B2 (MAR10407)
   ATP [cytosol] + H2O [cytosol] + thromboxane B2 [cytosol] => ADP [cytosol] + H+ [cytosol] + Pi [cytosol] + thromboxane B2 [extracellular]
   Evidence: PMID 15070098
   MetaNetX MNXR163125 Closed in the default model.

1432. MAR06146
   HCO3- [cytosol] + S-glutathionyl-2-4-dinitrobenzene [cytosol] + thromboxane B2 [extracellular] => HCO3- [extracellular] + S-glutathionyl-2-4-dinitrobenzene [extracellular] + thromboxane B2 [cytosol]
   Genes: SLCO1B1
   Evidence: PMID 14579113, 11076396
   MetaNetX MNXR106137 Closed in the default model.

1433. MAR06147
   HCO3- [cytosol] + S-glutathionyl-ethacrynic acid [cytosol] + thromboxane B2 [extracellular] => HCO3- [extracellular] + S-glutathionyl-ethacrynic acid [extracellular] + thromboxane B2 [cytosol]
   Genes: SLCO1B1
   Evidence: PMID 14579113, 11076396
   MetaNetX MNXR106138 Closed in the default model.

1434. Transport of Lithocholate, Active Transport (MAR10010), EC 6.3.2.11
   ATP [cytosol] + H2O [cytosol] + lithocholate [cytosol] => ADP [cytosol] + H+ [cytosol] + lithocholate [extracellular] + Pi [cytosol]
   Genes: ABCB11 or ABCC3 or ABCC11
   Evidence: PMID 19498215 Closed in the default model.

1435. Transport of Lithocholate, Sodium Symport (MAR10011)
   lithocholate [cytosol] + Na+ [cytosol] <=> lithocholate [extracellular] + Na+ [extracellular]
   Genes: SLC10A1
   Evidence: PMID 19498215

1436. MAR05443
   ATP [cytosol] + glutathionyl-leukotriene C4 [cytosol] + H2O [cytosol] => ADP [cytosol] + glutathionyl-leukotriene C4 [extracellular] + H+ [cytosol] + Pi [cytosol]
   Genes: ABCC5
   MetaNetX MNXR105501 Closed in the default model.

1437. MAR06184
   glutathionyl-leukotriene C4 [cytosol] + HCO3- [cytosol] + prostaglandin D2 [extracellular] => glutathionyl-leukotriene C4 [extracellular] + HCO3- [extracellular] + prostaglandin D2 [cytosol]
   Genes: SLCO1B1
   Evidence: PMID 14579113, 11076396
   MetaNetX MNXR106175 Closed in the default model.

1438. MAR06199
   glutathionyl-leukotriene C4 [cytosol] + HCO3- [cytosol] + prostaglandin F2alpha [extracellular] => glutathionyl-leukotriene C4 [extracellular] + HCO3- [extracellular] + prostaglandin F2alpha [cytosol]
   Genes: SLCO1B1
   Evidence: PMID 14579113, 11076396
   MetaNetX MNXR106190 Closed in the default model.

1439. Resistance-Nodulation-Cell Division (Rnd) Tcdb:2.A.60.1.14 (MAR02390)
   glutathionyl-leukotriene C4 [cytosol] + HCO3- [cytosol] + Chenodeoxycholate [extracellular] => glutathionyl-leukotriene C4 [extracellular] + HCO3- [extracellular] + Chenodeoxycholate [cytosol]
   Genes: SLCO1A2
   Evidence: PMID 11076394, 11076396, 14579113
   MetaNetX MNXR106054

1440. ATP-Binding Cassette (ABC) Tcdb:3.A.1.208.2 (MAR02276)
   ATP [cytosol] + H2O [cytosol] + Chenodeoxycholate [cytosol] => ADP [cytosol] + H+ [cytosol] + Pi [cytosol] + Chenodeoxycholate [extracellular]
   Genes: ABCC2
   Evidence: PMID 14716480, 15209530, 15297262
   MetaNetX MNXR105414 Closed in the default model.

1441. Glycoside-Pentoside-Hexuronide (Gph):Cation Symporter Tcdb:2.A.28.1.1 (MAR02384)
   2 Na+ [extracellular] + Chenodeoxycholate [extracellular] => 2 Na+ [cytosol] + Chenodeoxycholate [cytosol]
   Genes: SLC10A1
   Evidence: PMID 11076396, 11819755, 17404808, 6384004
   MetaNetX MNXR105478 Closed in the default model.

1442. Facilitated Diffusion (MAR02277)
   Chenodeoxycholate [cytosol] => Chenodeoxycholate [endoplasmic reticulum]
   Evidence: PMID 15975683
   MetaNetX MNXR105415 Closed in the default model.

1443. Formation of Sulfochenodeoxycholate (MAR10447)
   PAPS + Chenodeoxycholate => H+ + PAP + sulfochenodeoxycholate  (cytosol)
   Genes: SULT2A1
   Evidence: PMID 19131563, 16949895 Closed in the default model.

1444. Resistance-Nodulation-Cell Division (Rnd) Tcdb:2.A.60.1.14 (MAR02392)
   HCO3- [cytosol] + S-glutathionyl-2-4-dinitrobenzene [cytosol] + Chenodeoxycholate [extracellular] => HCO3- [extracellular] + S-glutathionyl-2-4-dinitrobenzene [extracellular] + Chenodeoxycholate [cytosol]
   Genes: SLCO1A2
   Evidence: PMID 11076394, 11076396, 14579113
   MetaNetX MNXR106055 Closed in the default model.

1445. Resistance-Nodulation-Cell Division (Rnd) Tcdb:2.A.60.1.14 (MAR02394)
   HCO3- [cytosol] + S-glutathionyl-ethacrynic acid [cytosol] + Chenodeoxycholate [extracellular] => HCO3- [extracellular] + S-glutathionyl-ethacrynic acid [extracellular] + Chenodeoxycholate [cytosol]
   Genes: SLCO1A2
   Evidence: PMID 11076394, 11076396, 14579113
   MetaNetX MNXR106056 Closed in the default model.

1446. MAR06138
   bilirubin-bisglucuronoside [extracellular] + HCO3- [cytosol] + S-glutathionyl-ethacrynic acid [cytosol] => bilirubin-bisglucuronoside [cytosol] + HCO3- [extracellular] + S-glutathionyl-ethacrynic acid [extracellular]
   Genes: SLCO1B1
   Evidence: PMID 14579113, 11076396
   MetaNetX MNXR106129 Closed in the default model.

1447. MAR08631
   bilirubin-bisglucuronoside [extracellular] + HCO3- [cytosol] => bilirubin-bisglucuronoside [cytosol] + HCO3- [extracellular]
   Genes: SLCO1B1
   MetaNetX MNXR96251 Closed in the default model.

1448. MAR08660
   cholate [extracellular] + 2 Na+ [extracellular] => cholate [cytosol] + 2 Na+ [cytosol]
   Genes: SLC10A1 or SLC10A2
   MetaNetX MNXR96696 Closed in the default model.

1449. MAR01666, EC 6.2.1.7
   cholate [mitochondria] => cholate [cytosol]
   Genes: SLC27A5 or SLC27A2
   Evidence: PMID 12543708
   MetaNetX MNXR125298

1450. MAR01679
   5beta-cholestane-3alpha,7alpha-diol [cytosol] => 5beta-cholestane-3alpha,7alpha-diol [mitochondria]
   Evidence: PMID 12543708
   MetaNetX MNXR105426, MNXR125301 Closed in the default model.

1451. MAR01694, EC 2.3.1.176, 2.3.1.16
   3alpha,7alpha-dihydroxy-5beta-cholestanate [cytosol] => 3alpha,7alpha-dihydroxy-5beta-cholestanate [mitochondria]
   Genes: ACAA1 or HADHB or MYO5B or ACAA2
   Evidence: PMID 12543708
   MetaNetX MNXR125300 Closed in the default model.

1452. Lipid, Flip-Flop Intracellular Transport (MAR00221), EC 4.1.1.34
   3alpha,7alpha-dihydroxy-5beta-cholestanate [mitochondria] => 3alpha,7alpha-dihydroxy-5beta-cholestanate [peroxisome]
   Evidence: PMID 12840657
   MetaNetX MNXR97377 Closed in the default model.

1453. MAR01695
   3alpha,7alpha-dihydroxy-5beta-cholestanate [cytosol] => 3alpha,7alpha-dihydroxy-5beta-cholestanate [endoplasmic reticulum]
   Evidence: PMID 12543708
   MetaNetX MNXR97377 Closed in the default model.

1454. MAR01696
   3alpha,7alpha-dihydroxy-5beta-cholestanate [cytosol] + ATP [cytosol] + H2O [cytosol] => 3alpha,7alpha-dihydroxy-5beta-cholestanate [peroxisome] + ADP [cytosol] + H+ [cytosol] + Pi [cytosol]
   Genes: ABCD3
   Evidence: PMID 17173541
   MetaNetX MNXR106327 Closed in the default model.

1455. MAR01701
   25(R)DHCA-CoA [cytosol] <=> 25(R)DHCA-CoA [peroxisome]
   Evidence: PMID 12543708
   MetaNetX MNXR105428, MNXR125299

1456. MAR01702
   25(R)DHCA-CoA [endoplasmic reticulum] + 2 ATP [endoplasmic reticulum] + 2 H2O [endoplasmic reticulum] => 25(R)DHCA-CoA [peroxisome] + 2 ADP [endoplasmic reticulum] + 2 H+ [endoplasmic reticulum] + 2 Pi [endoplasmic reticulum]
   Evidence: PMID 12543708, 17034878
   MetaNetX MNXR105423 Closed in the default model.

1457. MAR01717
   chenodeoxycholoyl-CoA [cytosol] <=> chenodeoxycholoyl-CoA [peroxisome]
   Evidence: PMID 10884298, 6469982
   MetaNetX MNXR105425

1458. MAR01725
   chenodeoxycholoyl-CoA [cytosol] <=> chenodeoxycholoyl-CoA [endoplasmic reticulum]
   Evidence: PMID 10884298, 6469982
   MetaNetX MNXR105425

1459. MAR01744
   5beta-cholestan-3alpha,7alpha,12alpha,24(S)-tetrol [cytosol] => 5beta-cholestan-3alpha,7alpha,12alpha,24(S)-tetrol [mitochondria]
   Evidence: PMID 12543708
   MetaNetX MNXR125307 Closed in the default model.

1460. MAR01745
   5beta-cholestan-3alpha,7alpha,24(S)-triol [cytosol] => 5beta-cholestan-3alpha,7alpha,24(S)-triol [mitochondria]
   Evidence: PMID 12543708
   MetaNetX MNXR125302 Closed in the default model.

1461. MAR01752
   tetraHCA [mitochondria] => tetraHCA [cytosol]
   Evidence: PMID 12543708
   MetaNetX MNXR125303 Closed in the default model.

1462. MAR01753
   3,7,24THCA [mitochondria] => 3,7,24THCA [cytosol]
   Evidence: PMID 12543708
   MetaNetX MNXR125308 Closed in the default model.

1463. MAR01758
   25(R)TetraHCA-CoA [cytosol] => 25(R)TetraHCA-CoA [peroxisome]
   Evidence: PMID 12543708
   MetaNetX MNXR125305 Closed in the default model.

1464. MAR01759
   3,7,24THCA-CoA [cytosol] => 3,7,24THCA-CoA [peroxisome]
   Evidence: PMID 12543708
   MetaNetX MNXR125304 Closed in the default model.

1465. MAR01764
   27-hydroxycholesterol [cytosol] => 27-hydroxycholesterol [mitochondria] Closed in the default model.

1466. MAR01772
   5beta-cholestane-3alpha,7alpha,12alpha,26-tetrol [cytosol] => 5beta-cholestane-3alpha,7alpha,12alpha,26-tetrol [mitochondria]
   Evidence: PMID 12543708
   MetaNetX MNXR125311 Closed in the default model.

1467. MAR01774
   5beta-cholestane-3alpha,7alpha,26-triol [cytosol] => 5beta-cholestane-3alpha,7alpha,26-triol [mitochondria]
   Evidence: PMID 12543708
   MetaNetX MNXR105426, MNXR125310 Closed in the default model.

1468. MAR01854
   chenodiol [cytosol] <=> chenodiol [endoplasmic reticulum]
   Evidence: PMID 15975683
   MetaNetX MNXR105415

1469. MAR01857
   2 ATP [peroxisome] + 2 H2O [peroxisome] + taurocholate [peroxisome] => 2 ADP [peroxisome] + 2 H+ [peroxisome] + 2 Pi [peroxisome] + taurocholate [extracellular]
   Evidence: PMID 12663868, 14716480, 15209530, 15297262, 1599411, 17416343, 9068608
   MetaNetX MNXR104744 Closed in the default model.

1470. MAR01855
   Na+ [extracellular] + taurocholate [extracellular] => Na+ [cytosol] + taurocholate [cytosol]
   Genes: SLC10A1
   Evidence: PMID 6469982 Closed in the default model.

1471. Bile Acid Intracellular Transport (MAR01731), EC 6.2.1.5
   taurocholate [extracellular] => taurocholate [cytosol]
   MetaNetX MNXR104745 Closed in the default model.

1472. Bile Acid Transport by ABCa8 (MAR09906)
   ATP [cytosol] + H2O [cytosol] + taurocholate [extracellular] => ADP [cytosol] + H+ [cytosol] + Pi [cytosol] + taurocholate [cytosol]
   Genes: ABCA8
   Rhea 65965, 65964 Closed in the default model.

1473. MAR01861
   2 ATP [peroxisome] + 2 H2O [peroxisome] + taurochenodeoxycholate [peroxisome] => 2 ADP [peroxisome] + 2 H+ [peroxisome] + 2 Pi [peroxisome] + taurochenodeoxycholate [extracellular]
   Evidence: PMID 15297262, 17416343
   MetaNetX MNXR105431 Closed in the default model.

1474. Bile Acid Intracellular Transport (MAR01733), EC 4.2.1.17
   taurochenodeoxycholate [extracellular] => taurochenodeoxycholate [cytosol]
   MetaNetX MNXR104750 Closed in the default model.

1475. MAR04271, EC 1.6.1.1, 1.6.1.2
   NADH [mitochondria] + NADP+ [mitochondria] + H+ [inner mitochondria] => H+ [mitochondria] + NAD+ [mitochondria] + NADPH [mitochondria]
   Genes: NNT
   Evidence: PMID 10216162, 12223207
   Rhea 47994, 47992; KEGG R00112; MetaNetX MNXR101898, MNXR104804 Closed in the default model.

1476. MAR00004
   1-acylglycerol-chylomicron pool [extracellular] => 1-acylglycerol-chylomicron pool [cytosol] Closed in the default model.

1477. MAR00015
   NEFA blood pool in => 0.0048 (10Z)-heptadecenoic acid + 0.0016 (11Z,14Z)-eicosadienoic acid + 0.0016 (11Z,14Z,17Z)-eicosatrienoic acid + 0.0001 (13Z)-eicosenoic acid + 0.0001 (13Z)-octadecenoic acid + 0.0001 (13Z,16Z)-docosadienoic acid + 0.0001 (4Z,7Z,10Z,13Z,16Z)-DPA + 0.0001 (6Z,9Z)-octadecadienoic acid + 0.0001 (6Z,9Z,12Z,15Z,18Z)-TPA + 0.0001 (6Z,9Z,12Z,15Z,18Z,21Z)-THA + 0.0001 (7Z)-octadecenoic acid + 0.0001 (7Z)-tetradecenoic acid + 0.0001 (9E)-tetradecenoic acid + 0.0001 (9Z,12Z,15Z,18Z)-TTA + 0.0001 (9Z,12Z,15Z,18Z,21Z)-TPA + 0.0001 10,13,16,19-docosatetraenoic acid + 0.0001 10,13,16-docosatriynoic acid + 0.0001 12,15,18,21-tetracosatetraenoic acid + 0.0001 13,16,19-docosatrienoic acid + 0.0001 7-palmitoleic acid + 0.0001 8,11-eicosadienoic acid + 0.0001 9-eicosenoic acid + 0.0001 9-heptadecylenic acid + 0.0017 adrenic acid + 0.0137 arachidonate + 0.0007 behenic acid + 0.0005 cerotic acid + 0.0001 cis-cetoleic acid + 0.0002 cis-erucic acid + 0.0001 cis-gondoic acid + 0.0001 cis-vaccenic acid + 0.0046 DHA + 0.0025 dihomo-gamma-linolenate + 0.0019 DPA + 0.0011 eicosanoate + 0.0001 elaidate + 0.002 EPA + 0.0048 gamma-linolenate + 0.0001 henicosanoic acid + 0.0034 lauric acid + 0.0012 lignocerate + 0.071 linoleate + 0.0005 linolenate + 0.0056 margaric acid + 0.0005 mead acid + 0.0283 myristic acid + 0.0003 nervonic acid + 0.0001 nonadecylic acid + 0.3746 oleate + 0.0001 omega-3-arachidonic acid + 0.2949 palmitate + 0.0686 palmitolate + 0.003 pentadecylic acid + 0.0001 physeteric acid + 0.1031 stearate + 0.0001 stearidonic acid + 0.0002 tricosanoic acid + 0.0001 tridecylic acid + 0.0001 ximenic acid  (extracellular) Closed in the default model.

1478. MAR00240
   (10Z)-heptadecenoic acid [extracellular] => (10Z)-heptadecenoic acid [cytosol]
   Genes: SLC27A6 or FABP3 or SLC27A1 or CD36 or SLC27A3 or FABP2 or FABP1 or FABP7 or FABP5 or SLC27A4 or FABP6 or FABP4 or FABP12 or FABP9 Closed in the default model.

1479. MAR00243
   (10Z)-heptadecenoic acid [cytosol] + ATP [cytosol] + H2O [cytosol] => (10Z)-heptadecenoic acid [extracellular] + ADP [cytosol] + H+ [cytosol] + Pi [cytosol]
   Genes: ABCA1

1480. MAR00428
   (11Z,14Z)-eicosadienoic acid [extracellular] => (11Z,14Z)-eicosadienoic acid [cytosol]
   Genes: SLC27A6 or FABP3 or SLC27A1 or CD36 or SLC27A3 or FABP2 or FABP1 or FABP7 or FABP5 or SLC27A4 or FABP6 or FABP4 or FABP12 or FABP9 Closed in the default model.

1481. MAR00431
   (11Z,14Z)-eicosadienoic acid [cytosol] + ATP [cytosol] + H2O [cytosol] => (11Z,14Z)-eicosadienoic acid [extracellular] + ADP [cytosol] + H+ [cytosol] + Pi [cytosol]
   Genes: ABCA1

1482. MAR00380
   (11Z,14Z,17Z)-eicosatrienoic acid [extracellular] => (11Z,14Z,17Z)-eicosatrienoic acid [cytosol]
   Genes: SLC27A6 or FABP3 or SLC27A1 or CD36 or SLC27A3 or FABP2 or FABP1 or FABP7 or FABP5 or SLC27A4 or FABP6 or FABP4 or FABP12 or FABP9 Closed in the default model.

1483. MAR00383
   (11Z,14Z,17Z)-eicosatrienoic acid [cytosol] + ATP [cytosol] + H2O [cytosol] => (11Z,14Z,17Z)-eicosatrienoic acid [extracellular] + ADP [cytosol] + H+ [cytosol] + Pi [cytosol]
   Genes: ABCA1

1484. MAR00288
   (13Z)-eicosenoic acid [extracellular] => (13Z)-eicosenoic acid [cytosol]
   Genes: SLC27A6 or FABP3 or SLC27A1 or CD36 or SLC27A3 or FABP2 or FABP1 or FABP7 or FABP5 or SLC27A4 or FABP6 or FABP4 or FABP12 or FABP9

1485. MAR00291
   (13Z)-eicosenoic acid [cytosol] + ATP [cytosol] + H2O [cytosol] => (13Z)-eicosenoic acid [extracellular] + ADP [cytosol] + H+ [cytosol] + Pi [cytosol]
   Genes: ABCA1 Closed in the default model.

1486. MAR00254
   (13Z)-octadecenoic acid [extracellular] => (13Z)-octadecenoic acid [cytosol]
   Genes: SLC27A6 or FABP3 or SLC27A1 or CD36 or SLC27A3 or FABP2 or FABP1 or FABP7 or FABP5 or SLC27A4 or FABP6 or FABP4 or FABP12 or FABP9 Closed in the default model.

1487. MAR00257
   (13Z)-octadecenoic acid [cytosol] + ATP [cytosol] + H2O [cytosol] => (13Z)-octadecenoic acid [extracellular] + ADP [cytosol] + H+ [cytosol] + Pi [cytosol]
   Genes: ABCA1

1488. MAR00432
   (13Z,16Z)-docosadienoic acid [extracellular] => (13Z,16Z)-docosadienoic acid [cytosol]
   Genes: SLC27A6 or FABP3 or SLC27A1 or CD36 or SLC27A3 or FABP2 or FABP1 or FABP7 or FABP5 or SLC27A4 or FABP6 or FABP4 or FABP12 or FABP9 Closed in the default model.

1489. MAR00435
   (13Z,16Z)-docosadienoic acid [cytosol] + ATP [cytosol] + H2O [cytosol] => (13Z,16Z)-docosadienoic acid [extracellular] + ADP [cytosol] + H+ [cytosol] + Pi [cytosol]
   Genes: ABCA1

1490. MAR00424
   (4Z,7Z,10Z,13Z,16Z)-DPA [extracellular] => (4Z,7Z,10Z,13Z,16Z)-DPA [cytosol]
   Genes: SLC27A6 or FABP3 or SLC27A1 or CD36 or SLC27A3 or FABP2 or FABP1 or FABP7 or FABP5 or SLC27A4 or FABP6 or FABP4 or FABP12 or FABP9 Closed in the default model.

1491. MAR00427
   (4Z,7Z,10Z,13Z,16Z)-DPA [cytosol] + ATP [cytosol] + H2O [cytosol] => (4Z,7Z,10Z,13Z,16Z)-DPA [extracellular] + ADP [cytosol] + H+ [cytosol] + Pi [cytosol]
   Genes: ABCA1

1492. MAR00274
   (6Z,9Z)-octadecadienoic acid [extracellular] => (6Z,9Z)-octadecadienoic acid [cytosol]
   Genes: SLC27A6 or FABP3 or SLC27A1 or CD36 or SLC27A3 or FABP2 or FABP1 or FABP7 or FABP5 or SLC27A4 or FABP6 or FABP4 or FABP12 or FABP9 Closed in the default model.

1493. MAR00277
   (6Z,9Z)-octadecadienoic acid [cytosol] + ATP [cytosol] + H2O [cytosol] => (6Z,9Z)-octadecadienoic acid [extracellular] + ADP [cytosol] + H+ [cytosol] + Pi [cytosol]
   Genes: ABCA1 Closed in the default model.

1494. MAR00420
   (6Z,9Z,12Z,15Z,18Z)-TPA [extracellular] => (6Z,9Z,12Z,15Z,18Z)-TPA [cytosol]
   Genes: SLC27A6 or FABP3 or SLC27A1 or CD36 or SLC27A3 or FABP2 or FABP1 or FABP7 or FABP5 or SLC27A4 or FABP6 or FABP4 or FABP12 or FABP9 Closed in the default model.

1495. MAR00423
   (6Z,9Z,12Z,15Z,18Z)-TPA [cytosol] + ATP [cytosol] + H2O [cytosol] => (6Z,9Z,12Z,15Z,18Z)-TPA [extracellular] + ADP [cytosol] + H+ [cytosol] + Pi [cytosol]
   Genes: ABCA1

1496. MAR00372
   (6Z,9Z,12Z,15Z,18Z,21Z)-THA [extracellular] => (6Z,9Z,12Z,15Z,18Z,21Z)-THA [cytosol]
   Genes: SLC27A6 or FABP3 or SLC27A1 or CD36 or SLC27A3 or FABP2 or FABP1 or FABP7 or FABP5 or SLC27A4 or FABP6 or FABP4 or FABP12 or FABP9 Closed in the default model.

1497. MAR00375
   (6Z,9Z,12Z,15Z,18Z,21Z)-THA [cytosol] + ATP [cytosol] + H2O [cytosol] => (6Z,9Z,12Z,15Z,18Z,21Z)-THA [extracellular] + ADP [cytosol] + H+ [cytosol] + Pi [cytosol]
   Genes: ABCA1

1498. MAR00270
   (7Z)-octadecenoic acid [extracellular] => (7Z)-octadecenoic acid [cytosol]
   Genes: SLC27A6 or FABP3 or SLC27A1 or CD36 or SLC27A3 or FABP2 or FABP1 or FABP7 or FABP5 or SLC27A4 or FABP6 or FABP4 or FABP12 or FABP9 Closed in the default model.

1499. MAR00273
   (7Z)-octadecenoic acid [cytosol] + ATP [cytosol] + H2O [cytosol] => (7Z)-octadecenoic acid [extracellular] + ADP [cytosol] + H+ [cytosol] + Pi [cytosol]
   Genes: ABCA1

1500. MAR00203
   (7Z)-tetradecenoic acid [extracellular] => (7Z)-tetradecenoic acid [cytosol]
   Genes: SLC27A6 or FABP3 or SLC27A1 or CD36 or SLC27A3 or FABP2 or FABP1 or FABP7 or FABP5 or SLC27A4 or FABP6 or FABP4 or FABP12 or FABP9 Closed in the default model.

1501. MAR00207
   (7Z)-tetradecenoic acid [cytosol] + ATP [cytosol] + H2O [cytosol] => (7Z)-tetradecenoic acid [extracellular] + ADP [cytosol] + H+ [cytosol] + Pi [cytosol]
   Genes: ABCA1

1502. MAR00199
   (9E)-tetradecenoic acid [extracellular] => (9E)-tetradecenoic acid [cytosol]
   Genes: SLC27A6 or FABP3 or SLC27A1 or CD36 or SLC27A3 or FABP2 or FABP1 or FABP7 or FABP5 or SLC27A4 or FABP6 or FABP4 or FABP12 or FABP9 Closed in the default model.

1503. MAR00202
   (9E)-tetradecenoic acid [cytosol] + ATP [cytosol] + H2O [cytosol] => (9E)-tetradecenoic acid [extracellular] + ADP [cytosol] + H+ [cytosol] + Pi [cytosol]
   Genes: ABCA1

1504. MAR00416
   (9Z,12Z,15Z,18Z)-TTA [extracellular] => (9Z,12Z,15Z,18Z)-TTA [cytosol]
   Genes: SLC27A6 or FABP3 or SLC27A1 or CD36 or SLC27A3 or FABP2 or FABP1 or FABP7 or FABP5 or SLC27A4 or FABP6 or FABP4 or FABP12 or FABP9 Closed in the default model.

1505. MAR00419
   (9Z,12Z,15Z,18Z)-TTA [cytosol] + ATP [cytosol] + H2O [cytosol] => (9Z,12Z,15Z,18Z)-TTA [extracellular] + ADP [cytosol] + H+ [cytosol] + Pi [cytosol]
   Genes: ABCA1

1506. MAR00368
   (9Z,12Z,15Z,18Z,21Z)-TPA [extracellular] => (9Z,12Z,15Z,18Z,21Z)-TPA [cytosol]
   Genes: SLC27A6 or FABP3 or SLC27A1 or CD36 or SLC27A3 or FABP2 or FABP1 or FABP7 or FABP5 or SLC27A4 or FABP6 or FABP4 or FABP12 or FABP9 Closed in the default model.

1507. MAR00371
   (9Z,12Z,15Z,18Z,21Z)-TPA [cytosol] + ATP [cytosol] + H2O [cytosol] => (9Z,12Z,15Z,18Z,21Z)-TPA [extracellular] + ADP [cytosol] + H+ [cytosol] + Pi [cytosol]
   Genes: ABCA1

1508. MAR00388
   10,13,16,19-docosatetraenoic acid [extracellular] => 10,13,16,19-docosatetraenoic acid [cytosol]
   Genes: SLC27A6 or FABP3 or SLC27A1 or CD36 or SLC27A3 or FABP2 or FABP1 or FABP7 or FABP5 or SLC27A4 or FABP6 or FABP4 or FABP12 or FABP9 Closed in the default model.